Cardiolipin Biosynthesis CL(i-12:0/14:0/i-14:0/23:0) (SMP0231130)

Organism: Homo sapiens
Category: Metabolite Pathway / Metabolic

Description:
Cardiolipin (CL) is an important component of the inner mitochondrial membrane where it constitutes about 20% of the total lipid composition. It is essential for the optimal function of numerous enzymes that are involved in mitochondrial energy metabolism (Wikipedia). Cardiolipin biosynthesis occurs mainly in the mitochondria, but there also exists an alternative synthesis route for CDP-diacylglycerol that takes place in the endoplasmic reticulum. This second route may supplement this pathway. All membrane-localized enzymes are coloured dark green in the image. First, dihydroxyacetone phosphate (or glycerone phosphate) from glycolysis is used by the cytosolic enzyme glycerol-3-phosphate dehydrogenase [NAD(+)] to synthesize sn-glycerol 3-phosphate. Second, the mitochondrial outer membrane enzyme glycerol-3-phosphate acyltransferase esterifies an acyl-group to the sn-1 position of sn-glycerol 3-phosphate to form 1-acyl-sn-glycerol 3-phosphate (lysophosphatidic acid or LPA). Third, the enzyme 1-acyl-sn-glycerol-3-phosphate acyltransferase converts LPA into phosphatidic acid (PA or 1,2-diacyl-sn-glycerol 3-phosphate) by esterifying an acyl-group to the sn-2 position of the glycerol backbone. PA is then transferred to the inner mitochondrial membrane to continue cardiolipin synthesis. Fourth, magnesium-dependent phosphatidate cytidylyltransferase catalyzes the conversion of PA into CDP-diacylglycerol. Fifth, CDP-diacylglycerol--glycerol-3-phosphate 3-phosphatidyltransferase synthesizes phosphatidylglycerophosphate (PGP). Sixth, phosphatidylglycerophosphatase and protein-tyrosine phosphatase dephosphorylates PGP to form phosphatidylglycerol (PG). Last, cardiolipin synthase catalyzes the synthesis of cardiolipin by transferring a phosphatidyl group from a second CDP-diacylglycerol to PG. It requires a divalent metal cation cofactor.

Reactions among these elements:
1. Dihydroxyacetone phosphate + NADH => Glycerol 3-phosphate + NAD; enzyme: Glycerol-3-phosphate dehydrogenase [NAD(+)], cytoplasmic (GPD1)
2. Isododecanoyl-CoA + Glycerol 3-phosphate => Coenzyme A + LysoPA(i-12:0/0:0); enzyme: Glycerol-3-phosphate acyltransferase (GPAM)

Proteins:
Glycerol-3-phosphate dehydrogenase [NAD(+)], cytoplasmic (GPD1, P21695); 1-Acyl-sn-glycerol-3-phosphate acyltransferase epsilon (AGPAT5, Q9NUQ2); Phosphatidate cytidylyltransferase 2 (CDS2, O95674); CDP-diacylglycerol--glycerol-3-phosphate 3-phosphatidyltransferase, mitochondrial (PGS1, Q32NB8); Phosphatidylglycerophosphatase and protein-tyrosine phosphatase 1 (PTPMT1, Q8WUK0); Cardiolipin synthase (CRLS1, Q9UJA2)

Metabolites:
Cytidine monophosphate; Cytidine triphosphate; Dihydroxyacetone phosphate; Glycerol 3-phosphate; Isododecanoyl-CoA; LysoPA(i-12:0/0:0); NAD; NADH; PG(16:0/16:0); Tetradecanoyl-CoA 

References:
PMID 16678169, PMID 21173190, PMID 22409430, PMID 16460752, PMID 24549054, PMID 7772607, PMID 14702039, PMID 17974005